One subsystem of Enterobacter aerogenes (ChildrenGutMicrobialGEMs), a genome-scale metabolic model of Klebsiella aerogenes: 3 reactions.

reaction | equation | compartment | EC | gene rule | PMID
L-Glutamate racemase | L-Glutamate ⇌ D-Glutamate | cyrosol | 5.1.1.3 | - | -
UDP-N-acetylmuramoyl-L-alanine:D-glutamate ligase(ADP-forming) | ATP + D-Glutamate + UDP-N-acetylmuramoyl-L-alanine → H+ + ADP + Phosphate + UDP-N-acetylmuramoyl-L-alanyl-D-glutamate | cyrosol | 6.3.2.9 | - | -
UDP-N-acetylmuramate:L-alanine ligase (ADP-forming) | ATP + L-Alanine + UDP-MurNAc → H+ + ADP + Phosphate + UDP-N-acetylmuramoyl-L-alanine | cyrosol | 6.3.2.8 | - | -

Subsystem: D-Glutamine and D-glutamate metabolism